One subsystem of 1035195.3 (emmamglass/ProbioticsAndWomensHealth), a genome-scale metabolic model of Corynebacterium durum F0235: 17 reactions and 10 genes.
The model file names no subsystems; reactions are grouped by the subsystem or pathway that their identifiers have in BiGG, VMH, KEGG or MetaCyc, so a group may be only a fragment of its pathway.
Gene identifiers with a prefix, such as caz:CARG_04155, appear to be sequence matches in KEGG and can belong to other species.

1. (R)-2-Methylmalate Hydro-Lyase, EC 4.2.1.35
   D-Citramalate ⇌ H2O + Citraconate  (cytosol)
   Genes: caz:CARG_04155 or caqu:CAQU_05660

2. 2-methylmaleate hydratase
   Citraconate + H2O ⇌ D-erythro-3-Methylmalate  (cytosol)
   Genes: caz:CARG_04155 or caqu:CAQU_05660

3. (2R,3S)-3-methylmalate:NAD+ oxidoreductase, EC 1.1.1.85
   NAD + D-erythro-3-Methylmalate → 2-Oxobutyrate + NADH + CO2  (cytosol)
   Genes: cde:CDHC02_1014

4. Acetolactate Synthase, EC 2.2.1.6
   Pyruvate + H+ + 2-Oxobutyrate ⇌ CO2 + 2-Aceto-2-hydroxybutanoate  (cytosol)
   Genes: cef:CE1365 or cef:CE1366

5. (S)-2-Aceto-2-hydroxybutanoate:NADP+ oxidoreductase (isomerizing), EC 1.1.1.86, 5.4.99.3
   2-Aceto-2-hydroxybutanoate ⇌ (R)-3-Hydroxy-3-methyl-2-oxopentanoate  (cytosol)
   Genes: caz:CARG_04035

6. (R)-2,3-Dihydroxy-3-methylpentanoate:NADP+ oxidoreductase, EC 1.1.1.86
   2,3-Dihydroxy-3-methylvalerate + NADP ⇌ NADPH + H+ + (R)-3-Hydroxy-3-methyl-2-oxopentanoate  (cytosol)
   Genes: caz:CARG_04035

7. Isopropylmalate Isomerase, EC 4.2.1.33
   3-Isopropylmalate ⇌ H2O + 2-Isopropylmaleate  (cytosol)
   Genes: caz:CARG_04155 or caqu:CAQU_05660

8. Isopropylmalate Isomerase, EC 4.2.1.33
   2-Isopropylmalate ⇌ 2-Isopropylmaleate + H2O  (cytosol)
   Genes: caz:CARG_04155 or caqu:CAQU_05660

9. (2R,3S)-3-isopropylmalate:NAD+ oxidoreductase, EC 1.1.1.85
   NAD + 3-Isopropylmalate ⇌ 2-isopropyl-3-oxosuccinate + NADH + H+  (cytosol)
   Genes: cde:CDHC02_1014

10. Valine--Pyruvate Aminotransferase, EC 2.6.1.66
   L-Valine + Pyruvate ⇌ 3-Methyl-2-oxobutanoate + L-Alanine  (cytosol)
   Genes: roo:G5S37_29965 or caqu:CAQU_11515

11. 2-Isopropylmalate Synthase, EC 2.3.3.13, 4.1.3.12
   H2O + Acetyl-CoA + 3-Methyl-2-oxobutanoate → CoA + H+ + 2-Isopropylmalate  (cytosol)
   Genes: cul:CULC22_00207

12. (S)-2-acetolactate pyruvate-lyase (carboxylating), EC 2.2.1.6, 4.1.3.18
   2 Pyruvate + H+ → CO2 + (2S)-2-hydroxy-2-methyl-3-oxobutanoate  (cytosol)
   Genes: cef:CE1365 or cef:CE1366

13. (R)-2,3-Dihydroxy-3-methylbutanoate:NADP+ oxidoreductase (isomerizing), EC 1.1.1.86
   NADPH + H+ + (2S)-2-hydroxy-2-methyl-3-oxobutanoate ⇌ (2R)-2,3-dihydroxy-3-methylbutanoate + NADP  (cytosol)
   Genes: caz:CARG_04035

14. (R)-2,3-Dihydroxy-3-methylbutanoate hydro-lyase, EC 4.2.1.9
   (2R)-2,3-dihydroxy-3-methylbutanoate → H2O + 3-Methyl-2-oxobutanoate  (cytosol)
   Genes: ccn:H924_05880

15. (S)-2-Acetolactate methylmutase, EC 1.1.1.86, 5.4.99.3
   (2S)-2-hydroxy-2-methyl-3-oxobutanoate ⇌ 2-Oxo-3-hydroxyisovalerate  (cytosol)
   Genes: caz:CARG_04035

16. (R)-2,3-Dihydroxy-3-methylbutanoate:NADP+ oxidoreductase, EC 1.1.1.86
   NADP + 2,3-Dihydroxy-isovalerate ⇌ NADPH + H+ + 2-Oxo-3-hydroxyisovalerate  (cytosol)
   Genes: caz:CARG_04035

17. Dihydroxy-Acid Dehydratase, EC 4.2.1.9
   2,3-Dihydroxy-3-methylvalerate → H2O + 3MOP  (cytosol)
   Genes: ccn:H924_05880

Genes: caz:CARG_04155, caqu:CAQU_05660, cde:CDHC02_1014, roo:G5S37_29965, caqu:CAQU_11515, cef:CE1365, cef:CE1366, caz:CARG_04035, ccn:H924_05880, cul:CULC22_00207

Subsystem: Valine, leucine and isoleucine biosynthesis